Organism: Mus musculus
Category: Metabolite Pathway / Metabolic
Propagated by homology from SMP0024904

## Summary
A triglyceride (TG, triacylglycerol, TAG, or triacylglyceride) is an ester derived from glycerol and three fatty acids. Triglycerides are the main constituents of body fat in humans and other animals, as well as vegetable fat. They are also present in the blood to enable the bidirectional transference of adipose fat and blood glucose from the liver, and are a major component of human skin oils (Wikipedia). De novo biosynthesis of triglycerides is also known as the phosphatidic acid pathway, and it is mainly associated with the liver and adipose tissue. All membrane-localized enzymes are coloured dark green in the image. First, dihydroxyacetone phosphate (or glycerone phosphate) from glycolysis is used by the cytosolic enzyme glycerol-3-phosphate dehydrogenase [NAD(+)] to synthesize sn-glycerol 3-phosphate. Second, the mitochondrial outer membrane enzyme glycerol-3-phosphate acyltransferase esterifies an acyl-group to the sn-1 position of sn-glycerol 3-phosphate to form 1-acyl-sn-glycerol 3-phosphate (lysophosphatidic acid or LPA). The next three steps are localized to the endoplasmic reticulum membrane. The enzyme 1-acyl-sn-glycerol-3-phosphate acyltransferase converts LPA into phosphatidic acid (1,2-diacyl-sn-glycerol 3-phosphate) by esterifying an acyl-group to the sn-2 position of the glycerol backbone. Next, magnesium-dependent phosphatidate phosphatase catalyzes the conversion of phosphatidic acid into diacylglycerol. Last, the enzyme diacylglycerol O-acyltransferase synthesizes triacylglycerol from diacylglycerol and a fatty acyl-CoA.

## Reactions
1. NADH + Dihydroxyacetone phosphate + Hydrogen Ion => NAD + Glycerol 3-phosphate; catalysed by Glycerol-3-phosphate dehydrogenase [NAD(+)], cytoplasmic (Gpd1)
2. Arachidonyl-CoA + Glycerol 3-phosphate => Coenzyme A + LPA(20:4(5Z,8Z,11Z,14Z)/0:0); catalysed by Glycerol-3-phosphate acyltransferase 1, mitochondrial (Gpam)
3. Transport: LPA(20:4(5Z,8Z,11Z,14Z)/0:0) [Mitochondrial Outer Membrane] => LPA(20:4(5Z,8Z,11Z,14Z)/0:0) [Endoplasmic Reticulum Membrane]
4. LPA(20:4(5Z,8Z,11Z,14Z)/0:0) + Adrenoyl-CoA => Coenzyme A + PA(20:4(5Z,8Z,11Z,14Z)/22:4(7Z,10Z,13Z,16Z)); catalysed by 1-acyl-sn-glycerol-3-phosphate acyltransferase beta (Agpat2)
5. PA(20:4(5Z,8Z,11Z,14Z)/22:4(7Z,10Z,13Z,16Z)) + Water => DG(20:4(5Z,8Z,11Z,14Z)/22:4(7Z,10Z,13Z,16Z)/0:0) + Phosphate; catalysed by Phosphatidate phosphatase LPIN1 (Lpin1)
6. DG(20:4(5Z,8Z,11Z,14Z)/22:4(7Z,10Z,13Z,16Z)/0:0) + Docosahexaenoyl-CoA => Coenzyme A + TG(20:4(5Z,8Z,11Z,14Z)/22:4(7Z,10Z,13Z,16Z)/22:6(4Z,7Z,10Z,13Z,16Z,19Z)); catalysed by Diacylglycerol O-acyltransferase 1 (Dgat1)

## Linked pathways
Glycolysis via Dihydroxyacetone phosphate

## Proteins
Diacylglycerol O-acyltransferase 1 (Dgat1, Q9Z2A7); Glycerol-3-phosphate acyltransferase 1, mitochondrial (Gpam, Q61586); Phosphatidate phosphatase LPIN1 (Lpin1, Q91ZP3); 1-acyl-sn-glycerol-3-phosphate acyltransferase beta (Agpat2, Q8K3K7); Glycerol-3-phosphate dehydrogenase [NAD(+)], cytoplasmic (Gpd1, P13707)

## Metabolites
Adrenoyl-CoA; Arachidonyl-CoA; Coenzyme A; DG(20:4(5Z,8Z,11Z,14Z)/22:4(7Z,10Z,13Z,16Z)/0:0); Dihydroxyacetone phosphate; Docosahexaenoyl-CoA; Glycerol 3-phosphate; Hydrogen Ion; LPA(20:4(5Z,8Z,11Z,14Z)/0:0); NAD; NADH; PA(20:4(5Z,8Z,11Z,14Z)/22:4(7Z,10Z,13Z,16Z)); Phosphate; TG(20:4(5Z,8Z,11Z,14Z)/22:4(7Z,10Z,13Z,16Z)/22:6(4Z,7Z,10Z,13Z,16Z,19Z)); Water

## References
PMID 8944226, PMID 3027100, PMID 3755721, PMID 3015943, PMID 11792863, PMID 11138012, PMID 16141072

Pathway: De Novo Triacylglycerol Biosynthesis TG(20:4(5Z,8Z,11Z,14Z)/22:4(7Z,10Z,13Z,16Z)/22:6(4Z,7Z,10Z,13Z,16Z,19Z)) (SMP0068100, PW069110)